AGORA2 Cutibacterium acnes HL067PA1: NAD metabolism
Organism: Cutibacterium acnes HL067PA1
17 reactions and 24 genes.

1. NAD Kinase (NADK), EC 2.7.1.23
   ATP + Nicotinamide adenine dinucleotide -> ADP + proton + Nicotinamide adenine dinucleotide phosphate  (cytosol)
   Genes: WP_002524878.1 or HMPREF9608_RS00470

2. NAD kinase (dTTP) (NADK2), EC 2.7.1.23
   dTTP + Nicotinamide adenine dinucleotide -> dTDP + proton + Nicotinamide adenine dinucleotide phosphate  (cytosol)
   Genes: HMPREF9608_RS00470 or WP_002524878.1

3. NADP phosphatase (NADPPPS), EC 3.1.3.-, 3.1.3.1, 3.1.3.2
   Water + Nicotinamide adenine dinucleotide phosphate -> Nicotinamide adenine dinucleotide + hydrogenphosphate  (cytosol)
   Genes: WP_032500099.1

4. nicotinamide-nucleotide adenylyltransferase (NMNAT), EC 2.7.7.1, 2.7.7.18
   ATP + proton + NMN -> Nicotinamide adenine dinucleotide + Diphosphate  (cytosol)
   Genes: (HMPREF9608_RS01380 or WP_002524863.1) or HMPREF9608_RS08885

5. NMN phosphatase (NMNPH), EC 3.1.3.2
   ADP + proton + NMN -> ATP + N-Ribosylnicotinamide  (cytosol)
   Genes: HMPREF9608_RS02360

6. Purine-Nucleoside Phosphorylase (PNP), EC 2.4.2.-, 2.4.2.1
   hydrogenphosphate + N-Ribosylnicotinamide <-> proton + Nicotinamide + alpha-D-Ribose 1-phosphate  (cytosol)
   Genes: HMPREF9608_RS01200 or WP_002519602.1

7. nicotinamidase (NNAM), EC 3.5.1.19
   Water + Nicotinamide -> Nicotinate + Ammonium  (cytosol)
   Genes: HMPREF9608_RS08185 or WP_002515543.1

8. NAPRTase (NAPRT), EC 2.4.2.11
   proton + Nicotinate + 5-Phospho-alpha-D-ribose 1-diphosphate -> Nicotinate D-ribonucleotide + Diphosphate  (cytosol)
   Genes: HMPREF9608_RS01305 or WP_002517652.1

9. Nicotinate-Nucleotide Adenylyltransferase (NNATr), EC 2.7.7.1, 2.7.7.18
   ATP + proton + Nicotinate D-ribonucleotide -> Deamino-NAD+ + Diphosphate  (cytosol)
   Genes: 765110.3.547_4.peg

10. NAD synthase (nh3) (NADS1), EC 6.3.1.5, 6.3.5.1
   ATP + Deamino-NAD+ + Ammonium -> AMP + proton + Nicotinamide adenine dinucleotide + Diphosphate  (cytosol)
   Genes: 765110.3.62.peg

11. NAD Synthase (Glutamine-Hydrolysing) (NADS2), EC 6.3.5.1
   ATP + Deamino-NAD+ + L-glutamine + Water -> AMP + L-glutamate + proton + Nicotinamide adenine dinucleotide + Diphosphate  (cytosol)
   Genes: HMPREF9608_RS11105

12. Nicotinate-nucleotide dimethylbenzimidazole phosphoribosyltransferase (NNDMBRT), EC 2.4.2.21
   5,6-Dimethylbenzimidazole + Nicotinate D-ribonucleotide -> N1-(5-Phospho-alpha-D-ribosyl)-5,6-dimethylbenzimidazole + proton + Nicotinate  (cytosol)
   Genes: HMPREF9608_RS08385 or HMPREF9608_RS05485 or WP_002524712.1

13. nucleotide phosphatase (NP1_r), EC 2.4.2.1
   proton + Nicotinate + alpha-D-Ribose 1-phosphate <-> Nicotinate D-ribonucleoside + hydrogenphosphate  (cytosol)
   Genes: HMPREF9608_RS01200 or WP_002519602.1

14. Nicotinate D-Ribonucleotide Phosphohydrolase (NT5C), EC 3.1.3.-, 3.1.3.5
   Water + Nicotinate D-ribonucleotide -> Nicotinate D-ribonucleoside + hydrogenphosphate  (cytosol)
   Genes: HMPREF9608_RS10580 or HMPREF9608_RS10585

15. Nicotinamide-D-Ribonucleotide Amidohydrolase (r0527), EC 3.5.1.42
   Water + NMN <-> Ammonium + Nicotinate D-ribonucleotide  (cytosol)
   Genes: WP_002517003.1

16. NAD(P) transhydrogenase (B-specific) (THD1), EC 1.6.1.1
   Nicotinamide adenine dinucleotide + Nicotinamide adenine dinucleotide phosphate - reduced <-> Nicotinamide adenine dinucleotide - reduced + Nicotinamide adenine dinucleotide phosphate  (cytosol)
   Genes: HMPREF9608_RS09875 or HMPREF9608_RS09870

17. NAD(P) transhydrogenase (THD2), EC 1.6.1.1
   2 proton [extracellular space] + Nicotinamide adenine dinucleotide - reduced [cytosol] + Nicotinamide adenine dinucleotide phosphate [cytosol] -> 2 proton [cytosol] + Nicotinamide adenine dinucleotide [cytosol] + Nicotinamide adenine dinucleotide phosphate - reduced [cytosol]
   Genes: HMPREF9608_RS09870 and HMPREF9608_RS09875